One subsystem of Path2Models BMID000000141121, a genome-scale metabolic model of Klebsiella variicola (strain At-22): 4 reactions and 5 genes.
The model assigns no subsystems; reactions are grouped by the KEGG pathway of their KEGG reaction, so a group may be only a fragment of its pathway. Arrows are two-way because the pipeline did not curate directions.

reaction | equation | compartment | EC | gene rule | PMID
Protocatechuate:oxygen 3,4-oxidoreductase (decyclizing) | 2 H(+) + 3-carboxy-cis,cis-muconate(3-) <=> 3,4-dihydroxybenzoate + dioxygen | intracellular | 1.13.11.3 | Kvar_2354 or Kvar_2355 or MetaCyc_GHXG_2402_MONOMER or MetaCyc_GHXG_2401_MONOMER | -
R05657 | 1-phenanthrol + CH3-R <=> L-argininium(1+) + 1-methoxyphenanthrene | intracellular | 2.1.1.- | Kvar_2880 | -
R09180 | CH3-R + 1-Hydroxy-6-methoxypyrene <=> 1,6-Dimethoxypyrene + L-argininium(1+) | intracellular | 2.1.1.- | Kvar_2880 | -
R09177 | H(+) + S-adenosyl-L-homocysteine + 1-Methoxypyrene <=> S-adenosyl-L-methionine + 1-Hydroxypyrene | intracellular | 2.1.1.- | Kvar_2880 | -

Subsystem: Polycyclic aromatic hydrocarbon degradation